# Alanine, aspartate and glutamate metabolism - Streptomyces sp. CNQ-509
KEGG pathway strc00250
Organism: Streptomyces sp. CNQ-509 (Prokaryotes > Bacteria > Actinomycetota > Streptomyces)
Genes are placed on KEGG's reference pathway by orthology. The organism may not use every step.
Class: Metabolism > Amino acid metabolism

GABA (gamma-Aminobutyrate) shunt (module M00027, complete in this genome):
Step 1: L-Glutamate => 4-Aminobutanoate. L-Glutamate <=> 4-Aminobutanoate + CO2 (R00261, EC 4.1.1.15). Catalysed by glutamate decarboxylase: AA958_15575.
Step 2: 4-Aminobutanoate <=> Succinate semialdehyde. 4-Aminobutanoate + 2-Oxoglutarate <=> Succinate semialdehyde + L-Glutamate (R01648, EC 2.6.1.19). Catalysed by 4-aminobutyrate aminotransferase: AA958_28555, AA958_34040; 4-aminobutyrate aminotransferase / (S)-3-amino-2-methylpropionate transaminase / 5-aminovalerate transaminase: AA958_26200.
Step 3: Succinate semialdehyde => Succinate. Succinate semialdehyde + NAD+ + H2O <=> Succinate + NADH + H+ (R00713, EC 1.2.1.16). Catalysed by succinate-semialdehyde dehydrogenase / glutarate-semialdehyde dehydrogenase: gabD2 (AA958_21570), AA958_34030. Alternatively: Succinate semialdehyde + NADP+ + H2O <=> Succinate + NADPH + H+ (R00714, EC 1.2.1.16, 1.2.1.79). Catalysed by succinate-semialdehyde dehydrogenase / glutarate-semialdehyde dehydrogenase: gabD2, AA958_34030.

Further reactions:
L-Glutamate <=> Ammonia + 2-Oxoglutarate. L-Glutamate + NAD+ + H2O <=> 2-Oxoglutarate + Ammonia + NADH + H+ (R00243, EC 1.4.1.2). Catalysed by glutamate dehydrogenase: AA958_11240.
L-Glutamate <=> Ammonia + 2-Oxoglutarate. L-Glutamate + NADP+ + H2O <=> 2-Oxoglutarate + Ammonia + NADPH + H+ (R00248, EC 1.4.1.13). Catalysed by glutamate synthase (NADPH) large chain: AA958_06125; glutamate synthase (NADPH) small chain: gltD (AA958_06120).
L-Glutamine + 2-Oxoglutarate => L-Glutamate. 2 L-Glutamate + NADP+ <=> L-Glutamine + 2-Oxoglutarate + NADPH + H+ (R00114, EC 1.4.1.13). Catalysed by glutamate synthase (NADPH) large chain: AA958_06125; glutamate synthase (NADPH) small chain: gltD.
L-Glutamate => L-Glutamine. ATP + L-Glutamate + Ammonia <=> ADP + Orthophosphate + L-Glutamine (R00253, EC 6.3.1.2). Catalysed by glutamine synthetase: AA958_03850, AA958_07050, AA958_07130, AA958_07155, AA958_27190, AA958_30365.
L-Glutamine => Ammonia + L-Glutamate. L-Glutamine + H2O <=> L-Glutamate + Ammonia (R00256, EC 3.5.1.2, 6.3.5.5). Catalysed by glutaminase: AA958_33875; carbamoyl-phosphate synthase large subunit: carB (AA958_03110); carbamoyl-phosphate synthase small subunit: AA958_03115; phosphoribosylformylglycinamidine synthase subunit PurQ / glutaminase: AA958_18365.
L-Glutamine => Carbamoyl phosphate. 2 ATP + L-Glutamine + HCO3- + H2O <=> 2 ADP + Orthophosphate + L-Glutamate + Carbamoyl phosphate (R00575, EC 6.3.5.5). Catalysed by carbamoyl-phosphate synthase large subunit: carB; carbamoyl-phosphate synthase small subunit: AA958_03115.
L-Glutamine => D-Glucosamine 6-phosphate. L-Glutamine + D-Fructose 6-phosphate <=> L-Glutamate + D-Glucosamine 6-phosphate (R00768, EC 2.6.1.16). Catalysed by glutamine---fructose-6-phosphate transaminase (isomerizing): AA958_10425, AA958_23690.
L-Glutamine => 5-Phosphoribosylamine. 5-Phosphoribosylamine + Diphosphate + L-Glutamate <=> L-Glutamine + 5-Phospho-alpha-D-ribose 1-diphosphate + H2O (R01072, EC 2.4.2.14). Catalysed by amidophosphoribosyltransferase: AA958_18450.
(S)-1-Pyrroline-5-carboxylate <=> L-Glutamate. (S)-1-Pyrroline-5-carboxylate + NAD+ + 2 H2O <=> L-Glutamate + NADH + H+ (R00707, EC 1.2.1.88). Catalysed by 1-pyrroline-5-carboxylate dehydrogenase: AA958_25595.
(S)-1-Pyrroline-5-carboxylate <=> L-Glutamate. (S)-1-Pyrroline-5-carboxylate + NADP+ + 2 H2O <=> L-Glutamate + NADPH + H+ (R00708, EC 1.2.1.88). Catalysed by 1-pyrroline-5-carboxylate dehydrogenase: AA958_25595.
L-Alanine <=> Pyruvate. L-Alanine + 2-Oxoglutarate <=> Pyruvate + L-Glutamate (R00258, EC 2.6.1.2). Catalysed by alanine-synthesizing transaminase: AA958_22430.
Pyruvate => L-Alanine. L-Alanine + NAD+ + H2O <=> Pyruvate + Ammonia + NADH + H+ (R00396, EC 1.4.1.1). Catalysed by alanine dehydrogenase: AA958_04940.
L-Aspartate <=> Oxaloacetate. L-Aspartate + 2-Oxoglutarate <=> Oxaloacetate + L-Glutamate (R00355, EC 2.6.1.1). Catalysed by aspartate aminotransferase: AA958_21005.
L-Aspartate => Oxaloacetate. L-Aspartate + H2O + Oxygen <=> Oxaloacetate + Ammonia + Hydrogen peroxide (R00357, EC 1.4.3.16). Catalysed by L-aspartate oxidase: AA958_18225.
L-Asparagine => L-Aspartate. L-Asparagine + H2O <=> L-Aspartate + Ammonia (R00485, EC 3.5.1.1). Catalysed by L-asparaginase: AA958_00400; L-asparaginase / beta-aspartyl-peptidase: AA958_31450.
L-Aspartate => N6-(1,2-Dicarboxyethyl)-AMP. GTP + IMP + L-Aspartate <=> GDP + Orthophosphate + N6-(1,2-Dicarboxyethyl)-AMP (R01135, EC 6.3.4.4). Catalysed by adenylosuccinate synthase: AA958_17750.
N6-(1,2-Dicarboxyethyl)-AMP => Fumarate. N6-(1,2-Dicarboxyethyl)-AMP <=> Fumarate + AMP (R01083, EC 4.3.2.2). Catalysed by adenylosuccinate lyase: AA958_00980, AA958_30370.
L-Aspartate => N-Carbamoyl-L-aspartate. Carbamoyl phosphate + L-Aspartate <=> Orthophosphate + N-Carbamoyl-L-aspartate (R01397, EC 2.1.3.2). Catalysed by aspartate carbamoyltransferase catalytic subunit: AA958_03130.
L-Aspartate => N-(L-Arginino)succinate. ATP + L-Citrulline + L-Aspartate <=> AMP + Diphosphate + N-(L-Arginino)succinate (R01954, EC 6.3.4.5). Catalysed by argininosuccinate synthase: AA958_03590.
N-(L-Arginino)succinate => Fumarate. N-(L-Arginino)succinate <=> Fumarate + L-Arginine (R01086, EC 4.3.2.1). Catalysed by argininosuccinate lyase: AA958_03585.

Compounds on the reference map, across all species:
Ammonia; Pyruvate; L-Glutamate; 2-Oxoglutarate; Oxaloacetate; L-Alanine; Succinate; L-Aspartate; L-Glutamine; Fumarate; L-Asparagine; Citrate; Carbamoyl phosphate; Succinate semialdehyde; 4-Aminobutanoate; D-Glucosamine 6-phosphate; D-Aspartate; N-Carbamoyl-L-aspartate; 2-Oxoglutaramate; N-Acetyl-L-aspartate; 2-Oxosuccinamate; 5-Phosphoribosylamine; N-(L-Arginino)succinate; N6-(1,2-Dicarboxyethyl)-AMP; (S)-1-Pyrroline-5-carboxylate; N-Acetylaspartylglutamate; beta-Citryl-L-glutamate; N-Acetylaspartylglutamylglutamate

Modules complete in this genome:
GABA (gamma-Aminobutyrate) shunt (M00027)

Related pathways:
Glycolysis / Gluconeogenesis; Citrate cycle (TCA cycle); Arginine biosynthesis; Purine metabolism; Pyrimidine metabolism; Glycine, serine and threonine metabolism; Monobactam biosynthesis; Lysine biosynthesis; Arginine and proline metabolism; Histidine metabolism; beta-Alanine metabolism; Cyanoamino acid metabolism; D-Amino acid metabolism; Glutathione metabolism; Amino sugar and nucleotide sugar metabolism; Pyruvate metabolism; Glyoxylate and dicarboxylate metabolism; Butanoate metabolism; C5-Branched dibasic acid metabolism; Nicotinate and nicotinamide metabolism; Pantothenate and CoA biosynthesis; Porphyrin metabolism; Nitrogen metabolism
